Histidine metabolism - Pseudomonas sp. ML2-2023-6
KEGG pathway psmz00340
Organism: Pseudomonas sp. ML2-2023-6 (Prokaryotes > Bacteria > other Gammaproteobacteria > Pseudomonas)
The steps and any description are KEGG's general ones. This genome's genes are matched to them by orthology.
Only part of this genome's gene assignments is listed here.
Class: Metabolism > Amino acid metabolism

Histidine biosynthesis, PRPP => histidine (module M00026, complete in this genome):
(1) 5-Phospho-alpha-D-ribose 1-diphosphate <=> 1-(5-Phospho-D-ribosyl)-ATP. 1-(5-Phospho-D-ribosyl)-ATP + Diphosphate <=> ATP + 5-Phospho-alpha-D-ribose 1-diphosphate (R01071, EC 2.4.2.17). Catalysed by ATP phosphoribosyltransferase: hisG (V6L79_23330).
(2) 1-(5-Phospho-D-ribosyl)-ATP => Phosphoribosyl-AMP. 1-(5-Phospho-D-ribosyl)-ATP + H2O <=> Phosphoribosyl-AMP + Diphosphate (R04035, EC 3.6.1.31). Catalysed by phosphoribosyl-ATP pyrophosphohydrolase: V6L79_01455.
(3) Phosphoribosyl-AMP => 5-(5-Phospho-D-ribosylaminoformimino)-1-(5-phosphoribosyl)-imidazole-4-carboxamide. Phosphoribosyl-AMP + H2O <=> 5-(5-Phospho-D-ribosylaminoformimino)-1-(5-phosphoribosyl)-imidazole-4-carboxamide (R04037, EC 3.5.4.19). Catalysed by phosphoribosyl-AMP cyclohydrolase: hisI (V6L79_01450).
(4) 5-(5-Phospho-D-ribosylaminoformimino)-1-(5-phosphoribosyl)-imidazole-4-carboxamide <=> N-(5'-Phospho-D-1'-ribulosylformimino)-5-amino-1-(5''-phospho-D-ribosyl)-4-imidazolecarboxamide (R04640, EC 5.3.1.16). Catalysed by phosphoribosylformimino-5-aminoimidazole carboxamide ribotide isomerase: hisA (V6L79_01760).
(5) N-(5'-Phospho-D-1'-ribulosylformimino)-5-amino-1-(5''-phospho-D-ribosyl)-4-imidazolecarboxamide => D-erythro-1-(Imidazol-4-yl)glycerol 3-phosphate. N-(5'-Phospho-D-1'-ribulosylformimino)-5-amino-1-(5''-phospho-D-ribosyl)-4-imidazolecarboxamide + L-Glutamine <=> D-erythro-1-(Imidazol-4-yl)glycerol 3-phosphate + 1-(5'-Phosphoribosyl)-5-amino-4-imidazolecarboxamide + L-Glutamate (R04558, EC 4.3.2.10). Catalysed by imidazole glycerol-phosphate synthase subunit HisF: hisF (V6L79_01755); imidazole glycerol-phosphate synthase subunit HisH: hisH (V6L79_01770).
(6) D-erythro-1-(Imidazol-4-yl)glycerol 3-phosphate => 3-(Imidazol-4-yl)-2-oxopropyl phosphate. D-erythro-1-(Imidazol-4-yl)glycerol 3-phosphate <=> 3-(Imidazol-4-yl)-2-oxopropyl phosphate + H2O (R03457, EC 4.2.1.19). Catalysed by imidazoleglycerol-phosphate dehydratase: hisB (V6L79_01775).
(7) 3-(Imidazol-4-yl)-2-oxopropyl phosphate <=> L-Histidinol phosphate. L-Histidinol phosphate + 2-Oxoglutarate <=> 3-(Imidazol-4-yl)-2-oxopropyl phosphate + L-Glutamate (R03243, EC 2.6.1.9). Catalysed by histidinol-phosphate aminotransferase: hisC (V6L79_11695), hisC (V6L79_23320).
(8) L-Histidinol phosphate => L-Histidinol. Reaction R03013.
(9) L-Histidinol => L-Histidinal. L-Histidinol + NAD+ <=> L-Histidinal + NADH + H+ (R03012, EC 1.1.1.23). Catalysed by histidinol dehydrogenase: hisD (V6L79_23325).
(10) L-Histidinal => L-Histidine. L-Histidinal + H2O + NAD+ <=> L-Histidine + NADH + H+ (R01163, EC 1.1.1.23). Catalysed by histidinol dehydrogenase: hisD.

Histidine degradation, histidine => N-formiminoglutamate => glutamate (module M00045, complete in this genome):
(1) L-Histidine => Urocanate. Reaction R01168.
(2) Urocanate => 4-Imidazolone-5-propanoate. 4-Imidazolone-5-propanoate <=> Urocanate + H2O (R02914, EC 4.2.1.49). Catalysed by urocanate hydratase: hutU (V6L79_01540).
(3) 4-Imidazolone-5-propanoate => N-Formimino-L-glutamate. 4-Imidazolone-5-propanoate + H2O <=> N-Formimino-L-glutamate (R02288, EC 3.5.2.7). Catalysed by imidazolonepropionase: hutI (V6L79_01525).
(4) N-Formimino-L-glutamate => N-Formyl-L-glutamate. Reaction R02286.
(5) N-Formyl-L-glutamate => L-Glutamate. N-Formyl-L-glutamate + H2O <=> Formate + L-Glutamate (R00525, EC 3.5.1.68). Catalysed by N-formylglutamate deformylase: hutG (V6L79_01520).

Further reactions:
  L-Glutamate + L-Cysteine => gamma-L-Glutamyl-L-cysteine. ATP + L-Glutamate + L-Cysteine <=> ADP + Orthophosphate + gamma-L-Glutamyl-L-cysteine (R00894, EC 6.3.2.2). Catalysed by glutamate---cysteine ligase: gshA (V6L79_01625).
  N-Methylhistamine => Methylimidazole acetaldehyde. N-Methylhistamine + H2O + Oxygen <=> Methylimidazole acetaldehyde + Ammonia + Hydrogen peroxide (R04674, EC 1.4.3.4). Catalysed by monoamine oxidase: V6L79_18070.

Modules complete in this genome:
  Histidine biosynthesis, PRPP => histidine (M00026)
  Histidine degradation, histidine => N-formiminoglutamate => glutamate (M00045)
